long-chain fatty acid activation in an organism or community that the file does not name
Subsystem of BR_RA_Cellulose (itsamit/BovineGut), a genome-scale metabolic model of an organism or community that the file does not name. It holds 4 reactions and 9 genes.
The model file names no subsystems; reactions are grouped by the subsystem or pathway that their identifiers have in BiGG, VMH, KEGG or MetaCyc, so a group may be only a fragment of its pathway.

reaction | equation | compartment | EC | gene rule | PMID
rxn09449_c0br: acyl coenzyme A ligase | ATP + CoA + ocdca -> strcoa + PPi + AMP + H+ | c0br | 6.2.1.3 | fig|6666666.1104739.peg.88 or fig|6666666.1104739.peg.260 or fig|6666666.1104739.peg.1430 or fig|6666666.1104739.peg.196 or fig|6666666.1104739.peg.255 | -
rxn05736_c0br: acyl coenzyme A ligase | ATP + CoA + Myristic acid -> Myristoyl-CoA + PPi + AMP + H+ | c0br | 6.2.1.3 | fig|6666666.1104739.peg.260 or fig|6666666.1104739.peg.88 or fig|6666666.1104739.peg.1430 or fig|6666666.1104739.peg.196 or fig|6666666.1104739.peg.255 | -
rxn09449_c0ra: acyl coenzyme A ligase | ATP + CoA + ocdca -> PPi + AMP + H+ + strcoa | c0ra | 6.2.1.3 | fig|6666666.1104744.peg.3146 or fig|6666666.1104744.peg.1131 or fig|6666666.1104744.peg.945 or fig|6666666.1104744.peg.1270 | -
rxn05736_c0ra: acyl coenzyme A ligase | ATP + CoA + Myristic acid -> PPi + AMP + H+ + Myristoyl-CoA | c0ra | 6.2.1.3 | fig|6666666.1104744.peg.3146 or fig|6666666.1104744.peg.1270 or fig|6666666.1104744.peg.1131 or fig|6666666.1104744.peg.945 | -